Lactobacillus rhamnosus strain Lrh45 (Tjmoutinho/Lactobacillus): Folate biosynthesis
Organism: Lacticaseibacillus rhamnosus
4 reactions and 3 genes.
The model file names no subsystems; reactions are grouped by the subsystem or pathway that their identifiers have in BiGG, VMH, KEGG or MetaCyc, so a group may be only a fragment of its pathway.

- NADH + H+ + Dihydrobiopterin <-> NAD + Tetrahydrobiopterin in the cytosol. 5,6,7,8-tetrahydrobiopterin:NAD+ oxidoreductase (EC 1.5.1.34, 1.6.99.7), encoded by 47715_._174_._peg_._697.
- NADPH + H+ + Dihydrobiopterin <-> NADP + Tetrahydrobiopterin in the cytosol. 5,6,7,8-tetrahydrobiopterin:NADP+ oxidoreductase (EC 1.5.1.34), encoded by 47715_._174_._peg_._697.
- ATP + L-Glutamate + Dihydropteroate -> ADP + Phosphate + H+ + Dihydrofolate in the cytosol. 7,8-dihydropteroate:L-glutamate ligase (ADP-forming) (EC 6.3.2.12, 6.3.2.17), encoded by (47715_._174_._peg_._2223 or 47715_._174_._peg_._244) and (47715_._174_._peg_._2223 or 47715_._174_._peg_._244).
- ATP + L-Glutamate + Tetrahydrofolate -> ADP + Phosphate + H+ + THF-L-glutamate in the cytosol. Tetrahydrofolate:L-glutamate gamma-ligase (ADP-forming) (EC 6.3.2.17), encoded by (47715_._174_._peg_._2223 or 47715_._174_._peg_._244) and (47715_._174_._peg_._2223 or 47715_._174_._peg_._244).

Genes: 47715_._174_._peg_._697, 47715_._174_._peg_._2223, 47715_._174_._peg_._244